A KEGG organism pathway
Organism: Sulfolobus sp. S-194 (Prokaryotes > Archaea > Thermoproteota > Sulfolobus)
The steps and any description are KEGG's general ones. This genome's genes are matched to them by orthology.
Only part of this genome's gene assignments is listed here.

## Reactions
  Tetrahydrofolate <=> 5,10-Methylenetetrahydrofolate. [Protein]-S8-aminomethyldihydrolipoyllysine + Tetrahydrofolate <=> Dihydrolipoylprotein + 5,10-Methylenetetrahydrofolate + Ammonia (R04125, EC 2.1.2.10). Catalysed by glycine cleavage system T protein (aminomethyltransferase): gcvT (EWF20_08205).
  5,10-Methenyltetrahydrofolate => Folinic acid. Folinic acid <=> 5,10-Methenyltetrahydrofolate + H2O (R02300, EC 2.1.2.10). Catalysed by glycine cleavage system T protein (aminomethyltransferase): gcvT.

## Other genes on the map
  EWF20_04820: dihydrolipoyl dehydrogenase [K00382; EC 1.8.1.4]
  EWF20_09525: NAD(P)/FAD-dependent oxidoreductase [K00382; EC 1.8.1.4]
  EWF20_11975: NAD(P)/FAD-dependent oxidoreductase [K00382; EC 1.8.1.4]
  EWF20_12065: NAD(P)/FAD-dependent oxidoreductase [K00382; EC 1.8.1.4]
  gcvH (EWF20_08200): glycine cleavage system protein GcvH [K02437]
  EWF20_12145: glycine cleavage system protein H [K02437]
  EWF20_12150: glycine cleavage system protein H [K02437]

The pathway described above: One carbon pool by folate - Sulfolobus sp. S-194
KEGG pathway sull00670
Class: Metabolism > Metabolism of cofactors and vitamins
